1950477.0 (lanl/friendlyNets): Carotenoid biosynthesis
Organism: Bacteroidales bacterium UBA3289
3 reactions and 1 gene.
The model file names no subsystems; reactions are grouped by the subsystem or pathway that their identifiers have in BiGG, VMH, KEGG or MetaCyc, so a group may be only a fragment of its pathway.

- 2 Geranylgeranyl diphosphate => PPi + H+ + Prephytoene diphosphate in the cytosol. Geranylgeranyl-diphosphate:geranylgeranyl-diphosphate geranylgeranyltransferase (EC 2.5.1.32, 2.5.1.99), encoded by MDA3821749.1.
- Prephytoene diphosphate => 15-cis-Phytoene + PPi + H+ in the cytosol. prephytoene diphosphate:geranylgeranyl-diphosphate geranylgeranyltransferase (EC 2.5.1.32), encoded by MDA3821749.1.
- Prephytoene diphosphate => Phytoene + PPi + H+ in the cytosol. prephytoene diphosphate:geranylgeranyl-diphosphate geranylgeranyltransferase (EC 2.5.1.32), encoded by MDA3821749.1.